Reactions with no subsystem in Enterococcus faecium UAA407
Subsystem of AGORA2 Enterococcus faecium UAA407, a genome-scale metabolic model of Enterococcus faecium UAA407, version 2.01. It holds 6 reactions and 6 genes.

1. ATP synthase (four protons for one ATP), EC 3.6.3.14
   ADP [cytosol] + 4 H+ [extracellular space] + phosphate [cytosol] => ATP [cytosol] + H2O [cytosol] + 3 H+ [cytosol]
   Genes: UIS_RS10095 and UIS_RS10090 and unknown gene and UIS_RS10075 and unknown gene and UIS_RS10085 and unknown genes and UIS_RS10080

2. frdo, EC 1.18.1.2
   Reduced ferredoxin + NADP+ => Oxidized ferredoxin + H+ + NADPH  (cytosol)

3. NADH dehydrogenase (menaquinone-8 & 0 protons), EC 1.6.5.3
   H+ + Menaquinone 8 + NADH => Menaquinol 8 + NAD+  (cytosol)
   Genes: UIS_RS06880

4. NADH dehydrogenase (ubiquinone-8 ), EC 1.6.5.3
   H+ + NADH + Ubiquinone-8 => NAD+ + Ubiquinol-8  (cytosol)
   Genes: UIS_RS06880

5. NADH dehydrogenase (demethylmenaquinone-8 & 0 protons), EC 1.6.5.3
   2-Demethylmenaquinone 8 + H+ + NADH => 2-Demethylmenaquinol 8 + NAD+  (cytosol)
   Genes: UIS_RS06880

6. bio1
   0.0079397 10-Formyltetrahydrofolate + 0.0079397 2-Demethylmenaquinone 8 + 0.0079397 5-Methyltetrahydrofolate + 0.0079397 acyl carrier protein + 0.0018061 Peptidoglycan polymer (n subunits) + 0.0079397 Adenosylcobalamin + 0.0018061 Anteisoheptadecanoyllipoteichoic acid (n=24), linked, unsubstituted + 0.0018061 Anteisoheptadecanoyllipoteichoic acid (n=24), linked, N-acetyl-D-glucosamine + 0.0018061 Anteisoheptadecanoyllipoteichoic acid (n=24), linked, D-alanine substituted + 0.0018061 Anteisoheptadecanoyllipoteichoic acid (n=24), linked, glucose substituted + 0.26756 L-alanine + 0.0079397 S-Adenosyl-L-methionine + 0.1934 L-arginine + 0.14833 L-asparagine + 0.14833 L-aspartate + 41.2914 ATP + 0.0079397 calcium(2+) + 0.0079397 Chloride + 0.0085871 cardiolipin (tetraoctadecanoyl, n-C18:0) + 0.0085871 cardiolipin (14-methyl-hexadecanoyl, anteiso-C17) + 0.0085871 cardiolipin (15-methyl-hexadecanoyl, iso-C17) + 0.0079397 CoA + 0.0079397 Co2+ + 0.026124 CTP + 0.0079397 Cu2+ + 0.056954 L-cysteine + 0.016529 dATP + 0.010348 dCTP + 0.010348 dGTP + DNA replication + 0.016529 dTTP + 0.0079397 FAD + 0.0079397 Fe2+ + 0.0079397 Fe3+ + 0.261 L-glutamine + 0.261 L-glutamate + 0.40933 Glycine + 0.0018061 glycerol teichoic acid (n=45), linked, unsubstituted + 0.0018061 glycerol teichoic acid (n=45), linked, D-ala substituted + 0.0018061 glycerol teichoic acid (n=45), linked, glucose substituted + 0.0079397 Reduced glutathione + 0.042403 GTP + 41.257 H+ + 0.081948 L-histidine + 0.0018061 Isoheptadecanoyllipoteichoic acid (n=24), linked, unsubstituted + 0.0018061 Isoheptadecanoyllipoteichoic acid (n=24), linked, N-acetyl-D-glucosamine + 0.0018061 Isoheptadecanoyllipoteichoic acid (n=24), linked, D-alanine substituted + 0.0018061 Isoheptadecanoyllipoteichoic acid (n=24), linked, glucose substituted + 0.27043 L-isoleucine + 0.0079397 potassium + 0.34746 L-leucine + 0.3237 L-lysine + 0.1135 L-methionine + 0.0079397 magnesium + 0.0079397 Mn2+ + 0.0079397 Menaquinone 8 + 0.0079397 NAD+ + 0.0079397 NADP+ + 0.0085871 phosphatidylethanolamine (dioctadecanoyl, n-C18:0) + 0.0085871 Phosphatidylethanolamine (14-methyl-hexadecanoyl, anteiso-C17) + 0.0085871 Phosphatidylethanolamine (15-methyl-hexadecanoyl, iso-C17) + 0.0085871 Phosphatidylglycerol (dioctadecanoyl, n-C18:0) + 0.0085871 Phosphatidylglycerol (14-methyl-hexadecanoyl, anteiso-C17) + 0.0085871 Phosphatidylglycerol (15-methyl-hexadecanoyl, iso-C17) + 0.17619 L-phenylalanine + 0.0079397 Protoheme + 0.16103 L-proline + Protein biosynthesis + 0.0079397 Putrescine + 0.0079397 Pyridoxal 5-phosphate + 0.0079397 Ubiquinone-8 + 0.0079397 Riboflavin + RNA transcription + 0.21675 L-serine + 0.0079397 Siroheme + 0.0079397 sulfate + 0.0079397 Spermidine + 0.0018061 Stearoyllipoteichoic acid (n=24), linked, unsubstituted + 0.0018061 Stearoyllipoteichoic acid (n=24), linked, N-acetyl-D-glucosamine + 0.0018061 Stearoyllipoteichoic acid (n=24), linked, D-alanine substituted + 0.0018061 Stearoyllipoteichoic acid (n=24), linked, glucose substituted + 0.0018061 minor teichoic acid (acetylgalactosamine glucose phosphate, n=30) + 0.0079397 5,6,7,8-Tetrahydrofolate + 0.0079397 Thiamine diphosphate + 0.18684 L-threonine + 0.054496 L-tryptophan + 0.11104 L-tyrosine + 0.0018061 Undecaprenyl diphosphate + 0.028225 UTP + 0.30772 L-valine + 0.0079397 Zinc => 0.0072242 Peptidoglycan polymer (n-1 subunits) + 41.257 ADP + 0.0079397 apoprotein + Produced biomass + 0.0079397 Cobinamide + 0.0079397 5,6-Dimethylbenzimidazole + 45.354 H2O + 41.2491 phosphate + 0.1849 Diphosphate  (cytosol)

Genes: UIS_RS10095, UIS_RS10090, UIS_RS10075, UIS_RS10085, UIS_RS10080, UIS_RS06880